Tryptophan metabolism in Tenacibaculum dicentrarchi
Subsystem of KBase model GCF_001483385.1, a genome-scale metabolic model of Tenacibaculum dicentrarchi. It holds 8 reactions and 5 genes.
The model file names no subsystems; reactions are grouped by the subsystem or pathway that their identifiers have in BiGG, VMH, KEGG or MetaCyc, so a group may be only a fragment of its pathway.

1. L-Kynurenine,NADPH:oxygen oxidoreductase (3-hydroxylating) (rxn01438_c0), EC 1.14.13.9
   NADPH + O2 + H+ + L-Kynurenine => H2O + NADP + 3-Hydroxy-L-kynurenine  (cytosol)
   Genes: AUW17_RS08590
   KEGG R01960

2. 3-Hydroxy-L-kynurenine hydrolase (rxn01930_c0), EC 3.7.1.3
   H2O + 3-Hydroxy-L-kynurenine => L-Alanine + H+ + 3-Hydroxyanthranilate  (cytosol)
   Genes: AUW17_RS08595
   KEGG R02668

3. 3-Hydroxyanthranilate:oxygen 3,4-oxidoreductase (decyclizing) (rxn01927_c0), EC 1.13.11.6
   O2 + 3-Hydroxyanthranilate => H+ + 2-Amino-3-carboxymuconate semialdehyde  (cytosol)
   Genes: AUW17_RS08570
   KEGG R02665

4. rxn02989 (rxn02989_c0)
   2-Amino-3-carboxymuconate semialdehyde => H2O + Quinolinate  (cytosol)
   Genes: AUW17_RS08570
   KEGG R04293

5. L-Tryptophan decarboxy-lyase (rxn00484_c0), EC 4.1.1.105, 4.1.1.28
   L-Tryptophan + H+ => CO2 + Tryptamine  (cytosol)
   Genes: AUW17_RS05700
   KEGG R00685

6. 3-(indol-3-yl)pyruvate carboxy-lyase [(2-indol-3-yl)acetaldehyde-forming] (rxn01450_c0), EC 4.1.1.43, 4.1.1.74
   H+ + Indolepyruvate => CO2 + Indoleacetaldehyde  (cytosol)
   Genes: AUW17_RS05700
   KEGG R01974

7. L-tryptophan:oxygen 2,3-oxidoreductase (decyclizing) (rxn00478_c0), EC 1.13.11.11, 1.13.11.52
   O2 + L-Tryptophan => N-Formylkynurenine  (cytosol)
   Genes: AUW17_RS00615
   KEGG R00678

8. Anthranilate,tetrahydrobiopterin:oxygen oxidoreductase (3-hydroxylating) (rxn01327_c0), EC 1.14.16.3
   O2 + Anthranilate + Tetrahydrobiopterin => H2O + Dihydrobiopterin + 3-Hydroxyanthranilate  (cytosol)
   KEGG R01816

Genes: AUW17_RS08595, AUW17_RS08590, AUW17_RS05700, AUW17_RS08570, AUW17_RS00615